Transport, extracellular in Pantoea dispersa
Subsystem of Pantoea.dispersa_model (LanCong07/maize), a genome-scale metabolic model of Pantoea dispersa. It holds 6 reactions.
The model file names no subsystems; reactions are grouped by the subsystem or pathway that their identifiers have in BiGG, VMH, KEGG or MetaCyc, so a group may be only a fragment of its pathway.

reaction | equation | compartment | EC | gene rule | PMID
Benzoate transport (diffusion) | Benzoate [extracellular space] <=> Benzoate [cytosol] | several | - | none (spontaneous) | -
CO2 transporter via diffusion | CO2 [extracellular space] <=> CO2 [cytosol] | several | - | none (spontaneous) | -
H2O transport via diffusion | H2O [extracellular space] <=> H2O [cytosol] | several | - | none (spontaneous) | -
Boundary reactions, extracellular space, both ways: L-Lysine; O2.
Boundary reactions, extracellular space, leaves the system: NMN.